Phosphatidylcholine Biosynthesis PC(18:3(6Z,9Z,12Z)/18:3(6Z,9Z,12Z)) (SMP0070207, PW071223)

Organism: Mus musculus
Category: Metabolite Pathway / Metabolic
Propagated by homology from PW015356

Reactions and transport:
1. PS(18:3(6Z,9Z,12Z)/18:3(6Z,9Z,12Z)) => Carbon dioxide + PE(18:3(6Z,9Z,12Z)/18:3(6Z,9Z,12Z)); catalysed by Phosphatidylserine decarboxylase proenzyme, mitochondrial (Pisd)
2. Transport: PE(18:3(6Z,9Z,12Z)/18:3(6Z,9Z,12Z)) [Mitochondrial Inner Membrane] => PE(18:3(6Z,9Z,12Z)/18:3(6Z,9Z,12Z)) [Mitochondrial membrane]
3. Transport: PE(18:3(6Z,9Z,12Z)/18:3(6Z,9Z,12Z)) [Endoplasmic Reticulum Membrane] => PE(18:3(6Z,9Z,12Z)/18:3(6Z,9Z,12Z)) [Mitochondrial membrane]
4. PE(18:3(6Z,9Z,12Z)/18:3(6Z,9Z,12Z)) + S-Adenosylmethionine => S-Adenosylhomocysteine + PE-NMe(18:3(6Z,9Z,12Z)/18:3(6Z,9Z,12Z)); catalysed by Phosphatidylethanolamine N-methyltransferase (Pemt)
5. PE-NMe(18:3(6Z,9Z,12Z)/18:3(6Z,9Z,12Z)) + S-Adenosylmethionine => PE-NMe2(18:3(6Z,9Z,12Z)/18:3(6Z,9Z,12Z)) + S-Adenosylhomocysteine; catalysed by Phosphatidylethanolamine N-methyltransferase (Pemt); EC 2.1.1.71
6. PE-NMe2(18:3(6Z,9Z,12Z)/18:3(6Z,9Z,12Z)) + S-Adenosylmethionine => S-Adenosylhomocysteine + PC(18:3(6Z,9Z,12Z)/18:3(6Z,9Z,12Z)); catalysed by Phosphatidylethanolamine N-methyltransferase (Pemt); EC 2.1.1.71
7. Transport: PC(18:3(6Z,9Z,12Z)/18:3(6Z,9Z,12Z)) [Endoplasmic Reticulum Membrane] => PC(18:3(6Z,9Z,12Z)/18:3(6Z,9Z,12Z)) [Mitochondrial membrane]
8. Ethanolamine + Adenosine triphosphate => Adenosine diphosphate + Hydrogen Ion + O-Phosphoethanolamine; catalysed by Choline kinase alpha (Chka); EC 2.7.1.82
9. Cytidine triphosphate + O-Phosphoethanolamine => CDP-Ethanolamine + Pyrophosphate; catalysed by Ethanolamine-phosphate cytidylyltransferase (Pcyt2); EC 2.7.7.14
10. CDP-Ethanolamine + DG(18:3(6Z,9Z,12Z)/18:3(6Z,9Z,12Z)/0:0) => Cytidine monophosphate + PE(18:3(6Z,9Z,12Z)/18:3(6Z,9Z,12Z)); catalysed by Choline/ethanolaminephosphotransferase 1 (Cept1)
11. Choline + Adenosine triphosphate => Adenosine diphosphate + Phosphorylcholine; catalysed by Choline kinase alpha (Chka)
12. Cytidine triphosphate + Phosphorylcholine => CDP-Choline + Pyrophosphate; catalysed by Choline-phosphate cytidylyltransferase A (Pcyt1a); EC 2.7.7.15
13. DG(18:3(6Z,9Z,12Z)/18:3(6Z,9Z,12Z)/0:0) + CDP-Choline => Cytidine monophosphate + PC(18:3(6Z,9Z,12Z)/18:3(6Z,9Z,12Z)) + Hydrogen Ion; catalysed by Choline/ethanolaminephosphotransferase 1 (Cept1)

Proteins:
Choline-phosphate cytidylyltransferase A (Pcyt1a, P49586); Ethanolamine-phosphate cytidylyltransferase (Pcyt2, Q922E4); Choline kinase alpha (Chka, O54804); Choline/ethanolaminephosphotransferase 1 (Cept1, Q8BGS7); Phosphatidylethanolamine N-methyltransferase (Pemt, Q61907); Phosphatidylserine decarboxylase proenzyme, mitochondrial (Pisd, Q8BSF4)

Metabolites:
Adenosine diphosphate; Adenosine triphosphate; CDP-Choline; CDP-Ethanolamine; Carbon dioxide; Choline; Cytidine monophosphate; Cytidine triphosphate; DG(18:3(6Z,9Z,12Z)/18:3(6Z,9Z,12Z)/0:0); Ethanolamine; Hydrogen Ion; O-Phosphoethanolamine; PC(18:3(6Z,9Z,12Z)/18:3(6Z,9Z,12Z)); PE(18:3(6Z,9Z,12Z)/18:3(6Z,9Z,12Z)); PE-NMe(18:3(6Z,9Z,12Z)/18:3(6Z,9Z,12Z)); PE-NMe2(18:3(6Z,9Z,12Z)/18:3(6Z,9Z,12Z)); PS(18:3(6Z,9Z,12Z)/18:3(6Z,9Z,12Z)); Phosphorylcholine; Pyrophosphate; S-Adenosylhomocysteine; S-Adenosylmethionine

Summary:
Phosphatidylcholines (PC) are a class of phospholipids that incorporate a phosphocholine headgroup into a diacylglycerol backbone. They are the most abundant phospholipid in eukaryotic cell membranes and has both structural and signalling roles. In eukaryotes, there exist two phosphatidylcholine biosynthesis pathways: the Kennedy pathway and the methylation pathway. The Kennedy pathway begins with the direct phosphorylation of free choline into phosphocholine followed by conversion into CDP-choline and subsequently phosphatidylcholine. It is the major synthesis route in animals. The methylation pathway involves the 3 successive methylations of phosphatidylethanolamine to form phosphatidylcholine. The first reaction of the Kennedy pathway involves the cytosol-localized enzyme choline/ethanolamine kinase catalyzing the conversion of choline into phosphocholine. Second, choline-phosphate cytidylyltransferase, localized to the endoplasmic reticulum membrane, catalyzes the conversion of phosphocholine to CDP-choline. Last, choline/ethanolaminephosphotransferase catalyzes phosphatidylcholine biosynthesis from CDP-choline. It requires either magnesium or manganese ions as cofactors. A parallel Kennedy pathway forms phosphatidylethanolamine from ethanolamine - the only difference being a different enzyme, ethanolamine-phosphate cytidylyltransferase, catalyzing the second step. Phosphatidylethanolamine is also synthesized from phosphatidylserine in the mitochondrial membrane by phosphatidylserine decarboxylase. Phosphatidylethanolamine funnels into the methylation pathway in which phosphatidylethanolamine N-methyltransferase (PEMT) then catalyzes three sequential N-methylation steps to convert phosphatidylethanolamine to phosphatidylcholine. PEMT uses S-adenosyl-L-methionine as a methyl donor.

References:
PMID 15489334, PMID 21183079, PMID 19468303, PMID 15161093, PMID 12693553